One subsystem of SRR22360833_bin.19 (ParkinsonLab/Chicken_microbiome), a genome-scale metabolic model of an organism or community that the file does not name: 19 reactions and 1 gene.

1. Succinyl-CoA:acetyl-CoA C-acyltransferase, EC 2.3.1.9, 2.3.1.16
   CoA + 3-Oxoadipyl-CoA → Acetyl-CoA + Succinyl-CoA  (cytosol)
   Genes: k141_23824_975_2147
   KEGG R00829; MetaNetX MNXR94967

2. acetyl-CoA:propanoyl-CoA 2-C-acetyltransferase, EC 2.3.1.9, 2.3.1.16
   Acetyl-CoA + Propionyl-CoA ⇌ CoA + 2-Methylacetoacetyl-CoA  (cytosol)
   Genes: k141_23824_975_2147
   KEGG R00927; MetaNetX MNXR95195

3. butanoyl-CoA:acetyl-CoA C-butanoyltransferase, EC 2.3.1.9, 2.3.1.16
   Acetyl-CoA + Butyryl-CoA ⇌ CoA + 3-Oxohexanoyl-CoA  (cytosol)
   Genes: k141_23824_975_2147
   KEGG R01177; MetaNetX MNXR95196

4. Octanoyl-CoA:acetyl-CoA C-acyltransferase, EC 2.3.1.9, 2.3.1.16
   Acetyl-CoA + Octanoyl-CoA ⇌ CoA + 3-Oxodecanoyl-CoA  (cytosol)
   Genes: k141_23824_975_2147
   KEGG R03778; MetaNetX MNXR95198

5. myristoyl-CoA:acetylCoA C-myristoyltransferase, EC 2.3.1.9, 2.3.1.16
   Acetyl-CoA + Myristoyl-CoA ⇌ CoA + 3-Oxopalmitoyl-CoA  (cytosol)
   Genes: k141_23824_975_2147
   KEGG R03991; MetaNetX MNXR95203

6. Decanoyl-CoA:acetyl-CoA C-acyltransferase, EC 2.3.1.9, 2.3.1.16
   Acetyl-CoA + Decanoyl-CoA ⇌ CoA + 3-Oxododecanoyl-CoA  (cytosol)
   Genes: k141_23824_975_2147
   KEGG R04742; MetaNetX MNXR95200

7. Hexanoyl-CoA:acetyl-CoA C-acyltransferase, EC 2.3.1.9, 2.3.1.16
   Acetyl-CoA + Hexanoyl-CoA ⇌ CoA + 3-Oxooctanoyl-CoA  (cytosol)
   Genes: k141_23824_975_2147
   KEGG R04747; MetaNetX MNXR109092

8. rxn03796, EC 2.3.1.9, 2.3.1.16
   CoA + Benzoyl acetyl-CoA ⇌ H+ + Acetyl-CoA + Benzoyl-CoA  (cytosol)
   Genes: k141_23824_975_2147
   KEGG R05506; MetaNetX MNXR109642

9. Acyl-CoA:acetyl-CoA C-acyltransferase, EC 2.3.1.9, 2.3.1.16
   Acetyl-CoA + Acyl-CoA ⇌ CoA + 3-Oxoacyl-CoA  (cytosol)
   Genes: k141_23824_975_2147
   KEGG R00391; MetaNetX MNXR100928

10. Lauroyl-CoA:acetyl-CoA C-acyltransferase, EC 2.3.1.9, 2.3.1.16
   Acetyl-CoA + Lauroyl-CoA ⇌ CoA + 3-Oxotetradecanoyl-CoA  (cytosol)
   Genes: k141_23824_975_2147
   KEGG R03858; MetaNetX MNXR95201

11. rxn07681, EC 2.3.1.9, 2.3.1.16
   Acetyl-CoA + OPC6-CoA ⇌ CoA + 3-Oxo-OPC8-CoA  (cytosol)
   Genes: k141_23824_975_2147
   KEGG R07891; MetaNetX MNXR111474

12. rxn07685, EC 2.3.1.9, 2.3.1.16
   Acetyl-CoA + OPC4-CoA ⇌ CoA + 3-Oxo-OPC6-CoA  (cytosol)
   Genes: k141_23824_975_2147
   KEGG R07895; MetaNetX MNXR111478

13. rxn07689, EC 2.3.1.9, 2.3.1.16
   Acetyl-CoA + (+)-7-Isojasmonic acid CoA ⇌ CoA + 3-Oxo-OPC4-CoA  (cytosol)
   Genes: k141_23824_975_2147
   KEGG R07899; MetaNetX MNXR111482

14. rxn07727, EC 2.3.1.9, 2.3.1.16
   Acetyl-CoA + (4Z,7Z,10Z,13Z,16Z,19Z)-Docosahexaenoyl-CoA ⇌ CoA + (6Z,9Z,12Z,15Z,18Z,21Z)-3-Oxotetracosahexa-6,9,12,15,18,21-enoyl-CoA  (cytosol)
   Genes: k141_23824_975_2147
   KEGG R07937; MetaNetX MNXR111520

15. rxn07743, EC 2.3.1.9, 2.3.1.16
   Acetyl-CoA + (4Z,7Z,10Z,13Z,16Z)-Docosapentaenoyl-CoA ⇌ CoA + (6Z,9Z,12Z,15Z,18Z)-3-Oxotetracosapenta-6,9,12,15,18-enoyl-CoA  (cytosol)
   Genes: k141_23824_975_2147
   KEGG R07953; MetaNetX MNXR111536

16. 7-methyl-3-oxo-6-octenoyl-CoA:acetyl-CoA C-acyltransferase, EC 2.3.1.9, 2.3.1.16
   CoA + 7-Methyl-3-oxo-6-octenoyl-CoA ⇌ Acetyl-CoA + 5-Methylhex-4-enoyl-CoA  (cytosol)
   Genes: k141_23824_975_2147
   KEGG R08091; MetaNetX MNXR111670

17. 3-methylcrotonyl-CoA:acetyl-CoA C-acyltransferase, EC 2.3.1.9, 2.3.1.16
   CoA + 5-Methyl-3-oxo-4-hexenoyl-CoA ⇌ H+ + Acetyl-CoA + Dimethylacryloyl-CoA  (cytosol)
   Genes: k141_23824_975_2147
   KEGG R08095; MetaNetX MNXR111674

18. acetyl-CoA C-acyltransferase, putative / 3-ketoacyl-CoA thiolase, putative, EC 2.3.1.9, 2.3.1.16
   CoA + 3alpha,7alpha-Dihydroxy-5beta-24-oxocholestanoyl-CoA → Propionyl-CoA + Chenodeoxyglycocholoyl-CoA  (cytosol)
   Genes: k141_23824_975_2147

19. 3-ketoacyl-CoA thiolase, EC 2.3.1.9, 2.3.1.16
   CoA + 3-Oxostearoyl-CoA → H+ + Acetyl-CoA + Palmitoyl-CoA  (cytosol)
   Genes: k141_23824_975_2147

Subsystem: androstenedione degradation II (anaerobic)